Butanoate metabolism in an organism or community that the file does not name
Subsystem of SRR9220388.asm1 (Gibbons-Lab/2021_microbiome_course_data), a genome-scale metabolic model of an organism or community that the file does not name. It holds 19 reactions and 29 genes.
The model file names no subsystems; reactions are grouped by the subsystem or pathway that their identifiers have in BiGG, VMH, KEGG or MetaCyc, so a group may be only a fragment of its pathway.

1. Alcohol dehydrogenase (butanol) NADP depnedent, EC 1.1.1.-, 1.1.1.1, 1.1.1.188, 1.1.1.2, 1.1.1.21
   Butanol + NADP+ => Butanal + H+ + NADPH  (cytosol)
   Genes: k141_2541_59
   KEGG R03545; MetaNetX MNXR95729

2. Butanol synthase, EC 1.1.1.-
   Butanal + H+ + NADH <=> 1-Butanol + NAD+  (cytosol)
   Genes: k141_1500_125 or k141_2177_29 or k141_2234_120 or k141_2287_99 or k141_2541_59 or k141_456_102 or k141_460_22
   Rhea 33199, 33200; KEGG R03544; MetaNetX MNXR95728

3. Butanol synthase (NADPH), EC 1.1.1.-, 1.1.1.1, 1.1.1.188, 1.1.1.2, 1.1.1.21
   Butanal + H+ + NADPH => 1-Butanol + NADP+  (cytosol)
   Genes: k141_2541_59 or k141_2940_55
   KEGG R03545; MetaNetX MNXR95729

4. 3-HYDROXYBUTYRATE-DEHYDROGENASE-RXN, EC 1.1.1.30
   (R)-3-Hydroxybutanoate + NAD+ <=> Acetoacetate + H+ + NADH  (cytosol)
   Genes: k141_460_79 or k141_523_149 or k141_786_154
   Rhea 20521, 20522; KEGG R01361; MetaNetX MNXR96232

5. R R  butanediol dehydrogenase, EC 1.1.1.4
   R R 2 3 Butanediol + NAD+ <=> R Acetoin + H+ + NADH  (cytosol)
   Genes: k141_1500_189 or k141_2287_138 or k141_2810_127 or k141_655_23
   MetaNetX MNXR96327

6. Acetoin dehydrogenase, EC 1.1.1.303
   R Acetoin + NAD+ => Diacetyl + H+ + NADH  (cytosol)
   Genes: k141_2287_99 or k141_786_154
   Rhea 22900, 22901; KEGG R02855; MetaNetX MNXR95419

7. ACTD_1
   Diacetyl + NADH + H+ => R Acetoin + NAD+  (cytosol)
   Genes: k141_216_1

8. Acetoin dehydrogenase
   R Acetoin + NADP+ => Diacetyl + H+ + NADPH  (cytosol)
   Genes: k141_2287_99 or k141_786_154
   KEGG R02856; MetaNetX MNXR95421

9. SAOR
   Diacetyl + NADH + H+ => S-acetoin + NAD+  (cytosol)
   Genes: k141_216_1

10. AAAN
   Acetaldehyde + Acetyl-CoA + H+ + NADH <=> S-acetoin + CoA + NAD+  (cytosol)
   Genes: k141_3088_2

11. Butyrate kinase, EC 2.7.2.7
   ATP + Butyrate (n-C4:0) <=> ADP + Butanoyl phosphate  (cytosol)
   Genes: k141_2877_1
   MetaNetX MNXR96349

12. Phosphate butyryltransferase, EC 2.3.1.19
   Butanoyl-CoA + Phosphate <=> Butanoyl phosphate + CoA  (cytosol)
   Genes: k141_2877_2 or k141_786_46
   Rhea 20892, 20893; KEGG R01174; MetaNetX MNXR102390

13. 3-Hydroxybutanoyl-CoA:NADP+ oxidoreductase, EC 1.1.1.157, 1.1.1.35
   Acetoacetyl-CoA + H+ + NADPH <=> (S)-3-Hydroxybutanoyl-CoA + NADP+  (cytosol)
   Genes: k141_64_9
   Rhea 16197, 16198; KEGG R01976; MetaNetX MNXR100565

14. HCO3 equilibration reaction, EC 4.2.1.1
   CO2 + H2O <=> H+ + Bicarbonate  (cytosol)
   Genes: k141_1712_92 or k141_2309_1 or k141_523_15 (can also be spontaneous)
   Rhea 10748, 10749; KEGG R00132, R10092; MetaNetX MNXR100482

15. HMGL_2
   Hydroxymethylglutaryl CoA => Acetoacetate + Acetyl-CoA  (cytosol)
   Genes: k141_1797_80 or k141_64_7 or k141_64_8 or k141_786_14

16. T2ECR
   Crotonoyl-CoA + H+ + NADPH => Butanoyl-CoA + NADP+  (cytosol)
   Genes: k141_836_2

17. BNOCA
   Butanoyl-CoA + H+ + NADPH => Butanal + CoA + NADP+  (cytosol)
   Genes: k141_2541_59

18. Butyryl-coA reductase (NADH), EC 1.2.1.10, 1.2.1.57, 1.2.1.87
   Butanoyl-CoA + H+ + NADH => Butanal + CoA + NAD+  (cytosol)
   Genes: k141_2541_59
   Rhea 22968, 22969; KEGG R01172; MetaNetX MNXR96320

19. VACOAI_2
   4 H+ + Vinylacetyl-CoA <=> Crotonyl-CoA  (cytosol)

Genes: k141_3088_2, k141_2287_99, k141_786_154, k141_216_1, k141_2541_59, k141_460_79, k141_523_149, k141_1500_189, k141_2287_138, k141_2810_127, k141_655_23, k141_1500_125, k141_2177_29, k141_2234_120, k141_456_102, k141_460_22, k141_2940_55, k141_2877_1, k141_64_9, k141_1712_92, k141_2309_1, k141_523_15, k141_1797_80, k141_64_7, k141_64_8, k141_786_14, k141_2877_2, k141_786_46, k141_836_2